Path2Models BMID000000141141: Phenylpropanoid biosynthesis
Organism: Agrobacterium radiobacter (strain K84 / ATCC BAA-868)
5 reactions and 6 genes.
The model assigns no subsystems; reactions are grouped by the KEGG pathway of their KEGG reaction, so a group may be only a fragment of its pathway. Arrows are two-way because the pipeline did not curate directions.

reaction | equation | compartment | EC | gene rule | PMID
MNXR15520_i: Donor:hydrogen-peroxide oxidoreductase | 4-hydroxycinnamyl alcohol ⇌ p-hydroxyphenyl lignin | intracellular | 1.11.1.21, 1.11.1.7 | Arad_9370 | -
MNXR15083_i: Donor:hydrogen-peroxide oxidoreductase | coniferol ⇌ guaiacyl lignin | intracellular | 1.11.1.21, 1.11.1.7 | Arad_9370 | -
MNXR35951_i: Donor:hydrogen-peroxide oxidoreductase | sinapyl alcohol ⇌ syringal lignin | intracellular | 1.11.1.21, 1.11.1.7 | Arad_9370 | -
MNXR942_i: beta-D-Glucosyl-2-coumarinate glucohydrolase | H2O + cis-beta-D-glucosyl-2-hydroxycinnamate ⇌ cis-2-coumarate + D-glucopyranose | intracellular | 3.2.1.21 | Arad_12248 or Arad_3925 or Arad_7149 or Arad_9745 or Arad_9829 | -
MNXR15869_i: R04999 | H2O + coumarin ⇌ H(+) + cis-2-coumarate | intracellular | - | - | -

Genes: Arad_9370, Arad_12248, Arad_3925, Arad_7149, Arad_9745, Arad_9829